ftinit_iMiceBrain_prerefined (BaloniLab/iMiceBrain): NAD metabolism
Organism: Mus musculus
22 reactions and 28 genes.

- H2O + NAD+ → H+ + Adenosine-5'-Diphosphate-Ribose + Nicotinamide in the extracellular. NAD nucleosidase,extracellular (EC 3.2.2.5, 3.2.2.6, 3.5.1.-), encoded by Cd38.
- H2O + NADP+ → H+ + Adenosine-5'-Diphosphate-D-Ribose 2-Phosphate + Nicotinamide in the extracellular. NADP nucleosidase,extracellular (EC 3.2.2.6), encoded by Cd38.
- H+ + ATP + Nicotinamide Ribotide → NAD+ + Diphosphate in the mitochondrion. Nicotinamide nucleotide adenylyltransferase  mitochondrial (EC 2.7.7.1, 2.7.7.18), encoded by Nmnat3.
- ATP + H+ + Nicotinamide Ribotide → Diphosphate + NAD+ in the nucleus. Nicotinamide-nucleotide adenylyltransferase (EC 2.7.7.1, 2.7.7.18), encoded by Nmnat1.
- ATP + H+ + Nicotinate D-Ribonucleotide → Diphosphate + Deamino-Nad+ in the nucleus. ATP:nicotinamide-nucleotide adenylyltransferase, nucleus (EC 2.7.7.1, 2.7.7.18), encoded by Nmnat1.
- ATP + Ammonium + Deamino-Nad+ → Diphosphate + H+ + NAD+ + AMP in the nucleus. NAD synthase  nh3   nuclear (EC 6.3.1.5, 6.3.5.1), encoded by Nadsyn1.
- ATP + N-Ribosylnicotinamide → ADP + H+ + Nicotinamide Ribotide in the cytoplasm. Ribosylnicotinamide kinase (EC 2.7.1.22), encoded by Nmrk1.
- ATP + H+ + Nicotinamide Ribotide ⇌ NAD+ + Diphosphate in the cytoplasm. Nicotinamide-nucleotide adenylyltransferase (EC 2.7.7.1, 2.7.7.18), encoded by Nmnat3 or Nmnat2.
- NADP+ [mitochondrion] + H+ [cytoplasm] + NADH [mitochondrion] → H+ [mitochondrion] + NADPH [mitochondrion] + NAD+ [mitochondrion]. NAD(P) transhydrogenase (EC 1.6.1.2, 1.6.1.5), encoded by Nnt.
- H+ + Nicotinate + 5-Phospho-Alpha-D-Ribose 1-Diphosphate ⇌ Diphosphate + Nicotinate D-Ribonucleotide in the cytoplasm. NAPRTase (rev) (EC 2.4.2.11), encoded by Naprt or Qprt.
- H2O + Deamino-Nad+ ⇌ 2 H+ + AMP + Nicotinate D-Ribonucleotide in the cytoplasm. Deamino-NAD+ nucleotidohydrolase (EC 3.6.1.22, 3.6.1.9), encoded by (Enpp3 and Nudt12) or (Enpp1 and Nudt12).
- ATP + H+ + Nicotinate D-Ribonucleotide → Diphosphate + Deamino-Nad+ in the cytoplasm. Nicotinate-nucleotide adenylyltransferase (EC 2.7.7.1, 2.7.7.18), encoded by Nmnat3 or Nmnat2 or Nmnat1.
- H2O + ATP + L-Glutamine + Deamino-Nad+ → H+ + NAD+ + L-Glutamate + AMP + Diphosphate in the cytoplasm. Nicotinate-mononucleotide adenylyltransferase (EC 6.3.5.1), encoded by Nadsyn1.
- Ammonium + ATP + Deamino-Nad+ → H+ + NAD+ + AMP + Diphosphate in the cytoplasm. NAD synthase (nh3) (EC 6.3.1.5, 6.3.5.1), encoded by Nadsyn1.
- H2O + Nicotinate D-Ribonucleotide → Orthophosphate + Nicotinate D-Ribonucleoside in the cytoplasm. 5'-nucleotidase (EC 3.1.3.-, 3.1.3.5), encoded by Nt5c2 or Nt5c or Nt5c1b or Nt5c1a or Nt5c3 or Nt5e.
- ATP + Nicotinate D-Ribonucleoside → ADP + H+ + Nicotinate D-Ribonucleotide in the cytoplasm. Nicotinate D-ribonucleotide synthase (ATP) (EC 2.7.1.173), no gene assigned.
- 2 H+ + 5-Phospho-Alpha-D-Ribose 1-Diphosphate + Quinolinic Acid → CO2 + Diphosphate + Nicotinate D-Ribonucleotide in the cytoplasm. Nicotinate-nucleotide diphosphorylase (carboxylating) (EC 2.4.2.19), encoded by Qprt.
- Orthophosphate + N-Ribosylnicotinamide ⇌ H+ + Nicotinamide + Alpha-D-Ribose 1-Phosphate in the cytoplasm. Purine nucleoside phosphorylase (EC 2.4.2, 2.4.2.1), encoded by Pnp2 or Pnp.
- S-Adenosyl-L-Methionine + Nicotinamide → 1-Methylnicotinamide + S-Adenosyl-L-Homocysteine in the cytoplasm. Nicotinamide N methyltransferase (EC 2.1.1.1), encoded by Nnmt.
- H+ + Nicotinate + Alpha-D-Ribose 1-Phosphate → Orthophosphate + Nicotinate D-Ribonucleoside in the cytoplasm. Nucleotide phosphatase (EC 2.4.2.1), encoded by Pnp2 or Pnp.
- H2O + NAD+ → 2 H+ + AMP + Nicotinamide Ribotide in the cytoplasm. NAD diphosphatase (EC 3.6.1.22, 3.6.1.9), encoded by Nudt12.
- H2O + NADP+ → Orthophosphate + NAD+ in the cytoplasm. NADP phosphatase (EC 3.1.3.-, 3.1.3.1, 3.1.3.2), encoded by Acp3 or Acp5 or Acp4 or Acp1 or Pxylp1 or Acp6 or Acp7.

Genes: Cd38, Nmnat3, Nmnat1, Nmnat2, Nnmt, Pnp2, Pnp, Nmrk1, Nnt, Naprt, Qprt, Enpp3, Nudt12, Enpp1, Nadsyn1, Nt5c2, Nt5c, Nt5c1b, Nt5c1a, Nt5c3, Nt5e, Acp3, Acp5, Acp4, Acp1, Pxylp1, Acp6, Acp7